Geraniol degradation in Klebsiella pneumoniae (strain 342)
Subsystem of Path2Models BMID000000141308, a genome-scale metabolic model of Klebsiella pneumoniae (strain 342). It holds 4 reactions and 5 genes.
The model assigns no subsystems; reactions are grouped by the KEGG pathway of their KEGG reaction, so a group may be only a fragment of its pathway. Arrows are two-way because the pipeline did not curate directions.

- CoA + 5-methyl-3-oxo-4-hexenoyl-CoA <-> acetyl-CoA(4-) + 3-methylbut-2-enoyl-CoA in the intracellular. 3-methylcrotonyl-CoA:acetyl-CoA C-acyltransferase (EC 2.3.1.16), encoded by KPK_1415 or KPK_5334.
- CoA + 7-methyl-3-oxooct-6-enoyl-CoA OK <-> acetyl-CoA(4-) + 5-methylhex-4-enoyl-CoA in the intracellular. 7-methyl-3-oxo-6-octenoyl-CoA:acetyl-CoA C-acyltransferase (EC 2.3.1.-, 2.3.1.16), encoded by KPK_1415 or KPK_5334.
- H(+) + NADH(2-) + 5-methyl-3-oxo-4-hexenoyl-CoA <-> 3-hydroxy-5-methylhex-4-enoyl-CoA + NAD(+) in the intracellular. 3-hydroxy-5-methylhex-4-enoyl-CoA:NAD+ oxidoreductase (EC 1.1.1.35), encoded by KPK_1416 or KPK_5333.
- H2O + (2E)-5-methylhexa-2,4-dienoyl-CoA <-> 3-hydroxy-5-methylhex-4-enoyl-CoA in the intracellular. 3-hydroxy-5-methylhex-4-enoyl-CoA hydro-lyase (EC 4.2.1.-, 4.2.1.17), encoded by KPK_1416 or KPK_2995 or KPK_5333.